EMBL GEMs Barnesiella intestinihominis YIT 11860: genome-scale metabolic model of Barnesiella intestinihominis YIT 11860
Built automatically with CarveMe from the RefSeq genome (Machado et al. 2018, PMID 30192979).

The model has 1277 reactions, 969 metabolites and 490 genes. Metabolites by compartment: cytosol 687, periplasm 163, extracellular space 119.
The model file names no subsystems; reactions are grouped by the subsystem or pathway that their identifiers have in BiGG, VMH, KEGG or MetaCyc, so a group may be only a fragment of its pathway.

Subsystems (reactions, genes):
- Cell Envelope Biosynthesis: 120, 31
- Exchange and demand reactions: 117, 0
- Transport, Inner Membrane: 100, 30
- Glycerophospholipid metabolism: 99, 9
- Cofactor and Prosthetic Group Biosynthesis: 90, 71
- Nucleotide Salvage Pathway: 86, 39
- Alternate Carbon Metabolism: 61, 53
- Transport: 56, 35
- Transport, Outer Membrane Porin: 54, 4
- Lipopolysaccharide Biosynthesis / Recycling: 39, 17
- Murein Recycling: 32, 18
- Transport, extracellular: 29, 13
- Inorganic Ion Transport and Metabolism: 24, 13
- Purine and Pyrimidine Biosynthesis: 22, 23
- Arginine and proline metabolism: 21, 16
- Glycolysis / Gluconeogenesis: 17, 22
- Membrane Lipid Metabolism: 16, 8
- Valine, leucine, and isoleucine metabolism: 15, 10
- Methionine Metabolism: 15, 7
- Tyrosine, Tryptophan, and Phenylalanine Metabolism: 15, 13
- Threonine and Lysine Metabolism: 12, 10
- Transport, Outer Membrane: 12, 7
- Histidine metabolism: 11, 9
- Pentose phosphate pathway: 11, 8
- Murein Biosynthesis: 11, 4
- Glycine and Serine Metabolism: 9, 11
- Folate Metabolism: 9, 9
- Cysteine Metabolism: 8, 11
- Alanine and Aspartate Metabolism: 8, 10
- Oxidative Phosphorylation: 8, 9
- Reactions with no subsystem: 8, 6
- Amino Acid Metabolism: 6, 5
- Glutamate metabolism: 6, 6
- NAD Metabolism: 6, 4
- Pyruvate metabolism: 5, 4
- Vitamins and Cofactor Biosynthesis: 5, 2
- 4 hydroxyphenylacetate catabolism: 4, 1
- Nucleotide Metabolism: 4, 4
- Nitrogen metabolism: 4, 3
- Methylglyoxal Metabolism: 4, 6
- Citric Acid Cycle: 4, 4
- Central Metabolism: 4, 6
- Galactose metabolism: 4, 2
- Xylan Metabolism: 4, 2
- Pyrimidine metabolism: 3, 3
- Membrane bioenergetics: 3, 2
- Glycine, serine, alanine, and threonine metabolism: 3, 2
- Mannan Metabolism: 3, 1
- TCA cycle: 3, 2
- Anaplerotic Reactions: 3, 4
- Tyrosine metabolism: 2, 1
- Lipids: 2, 1
- Fatty Acid Degradation: 2, 1
- Propanoate metabolism: 2, 3
- Glycerolipid metabolism: 2, 2
- Carbohydrates and related molecules: 2, 2
- Alanine, aspartate and glutamate metabolism: 2, 2
- Starch and sucrose metabolism: 2, 4
- Aromatic Compound degradation: 2, 0
- Riboflavin metabolism: 2, 2
- Fatty Acid Metabolism: 2, 0
- Energy Metabolism: 2, 1
- Glucan Metabolism: 2, 3
- Laminarine Metabolism: 2, 3
- Biomass and maintenance functions: 2, 3
- Gluconeogenesis: 2, 0
- Respiration: 2, 1
- Fructose and mannose metabolism: 2, 1
- Ubiquinone and other terpenoid-quinone biosynthesis: 1, 1
- Nucleotides: 1, 1
- Coenzymes and prosthetic groups: 1, 1
- IMP Biosynthesis: 1, 1
- Tryptophan metabolism: 1, 1
- Purine metabolism: 1, 0
- Alternate Carbon and Nitrogen source, Amines and Polyamines Metabolism: 1, 1
- Folate biosynthesis: 1, 1
- Fatty acid activation: 1, 1
- Phosphate and sulfur: 1, 0
- Respiratory chain: 1, 2
- Glycine, serine and threonine metabolism: 1, 0
- One carbon pool by folate: 1, 1
- Putative Transporters: 1, 1
- Glyoxylate Metabolism: 1, 1
- Calvin cycle/Pentose phosphate pathway: 1, 1
- Butanoate metabolism: 1, 0
- Amino acids and related molecules: 1, 1
- Terpenoid backbone biosynthesis: 1, 1
- Inositol phosphate metabolism: 1, 0
- Secondary transporters: 1, 1
- Glyoxylate and dicarboxylate metabolism: 1, 1
- Sulfur metabolism: 1, 0
- Lipopolysaccharide biosynthesis: 1, 1
- Cofactor and Prosthetic Group Metabolism: 1, 2
- Nucleotide interconversion: 1, 0
- Aminosugar metabolism: 1, 1
- Aromatic Compounds Degradation, Toluene Pathway: 1, 0

Biomass reaction Biomass reaction: 0.000215957 10-Formyltetrahydrofolate + 0.497466 L-Alanine + 0.000215957 S-Adenosyl-L-methionine + 0.286451 L-Arginine + 0.233442 L-Asparagine + 0.233442 L-Aspartate + 52.4155 ATP + 0.00504062 Calcium + 0.00504062 Chloride + 0.000557809 Coenzyme A + 9.68419e-05 Co2+ + 0.129292 CTP + 0.000686609 Cu2+ + 0.0886878 L-Cysteine + 0.0253397 DATP + 0.0261638 DCTP + 0.0261638 DGTP + 0.0253397 DTTP + 0.000215957 Flavin adenine dinucleotide oxidized + 0.00650293 Fe2+ + 0.00756142 Fe3+ + 0.254849 L-Glutamine + 0.254849 L-Glutamate + 0.59329 Glycine + 0.208303 GTP + 47.0666 H2O + 0.0917461 L-Histidine + 0.281354 L-Isoleucine + 0.189029 Potassium + 0.436303 L-Leucine + 0.332324 L-Lysine + 0.148832 L-Methionine + 0.00840103 Magnesium + 0.000215957 5,10-Methylenetetrahydrofolate + 0.000669178 Mn2+ + 9.68419e-05 Menaquinol 8 + 0.00177318 Nicotinamide adenine dinucleotide + 0.000432883 Nicotinamide adenine dinucleotide phosphate + 0.179414 L-Phenylalanine + 0.214074 L-Proline + 0.000215957 Pyridoxal 5'-phosphate + 0.000215957 Riboflavin + 0.208977 L-Serine + 0.004201 Sulfate + 0.000215957 5,6,7,8-Tetrahydrofolate + 0.000215957 Thiamine diphosphate + 0.245675 L-Threonine + 0.0550478 L-Tryptophan + 0.133541 L-Tyrosine + 0.0968419 Undecaprenyl-diphospho-N-acetylmuramoyl-(N-acetylglucosamine)-L-ala-D-glu-meso-2,6-diaminopimeloyl-D-ala-D-ala + 0.139553 UTP + 0.409798 L-Valine + 0.000330231 Zinc => 52.2462 ADP + 52.2462 H+ + 52.242 Phosphate + 0.749462 Diphosphate